One subsystem of filtered-Reactions.tbl (DriesClose/Validation-PaRMMoSaHN), a genome-scale metabolic model of an organism or community that the file does not name: 18 reactions and 2 genes.

- H2O + O2 + Tryptamine -> H2O2 + NH3 + Indoleacetaldehyde in the cytosol. Tryptamine:oxygen oxidoreductase(deaminating)(flavin-containing) (EC 1.4.3.4, 1.4.3.9), encoded by BCPNCO_11130 or BCPNCO_11895.
- H2O + O2 + Tyramine -> H2O2 + NH3 + 4-Hydroxyphenylacetaldehyde in the cytosol. Tyramine:oxygen oxidoreductase(deaminating)(flavin-containing) (EC 1.4.3.4, 1.4.3.9), encoded by BCPNCO_11130 or BCPNCO_11895.
- H2O + O2 + Aminoacetone -> H2O2 + NH3 + 2-Oxopropanal in the cytosol. Aminoacetone:oxygen oxidoreductase(deaminating)(flavin-containing) (EC 1.4.3.4, 1.4.3.9), encoded by BCPNCO_11130 or BCPNCO_11895.
- H2O + O2 + Arterenol -> H2O2 + NH3 + 3,4-Dihydroxymandelaldehyde in the cytosol. 4-[(1R)-2-Amino-1-hydroxyethyl]-1,2-benzenediol:oxygen oxidoreductase(deaminating)(flavin-containing) (EC 1.4.3.4, 1.4.3.9), encoded by BCPNCO_11130 or BCPNCO_11895.
- H2O + O2 + Phenethylamine -> H2O2 + NH3 + alpha-Tolualdehyde in the cytosol. Phenethylamine:oxygen oxidoreductase (deaminating) (EC 1.4.3.4, 1.4.3.9), encoded by BCPNCO_11130 or BCPNCO_11895.
- H2O + O2 + Serotonin -> H2O2 + NH3 + 5-Hydroxyindoleacetaldehyde in the cytosol. 5-Hydroxytryptamine:oxygen oxidoreductase(deaminating)(flavin-containing) (EC 1.4.3.4, 1.4.3.9), encoded by BCPNCO_11130 or BCPNCO_11895.
- H2O + O2 + L-Adrenaline -> H2O2 + 3,4-Dihydroxymandelaldehyde + Methanamine in the cytosol. 4-[(1R)-1-Hydroxy-2-(methylamino)ethyl]-1,2-benzenediol:oxygen oxidoreductase(deaminating)(flavin-containing) (EC 1.4.3.4, 1.4.3.9), encoded by BCPNCO_11130 or BCPNCO_11895.
- H2O + O2 + N-Acetylputrescine -> H2O2 + NH3 + N4-Acetylaminobutanal in the cytosol. N-Acetylputrescine:oxygen oxidoreductase(deaminating)(flavin-containing) (EC 1.4.3.4, 1.4.3.9), encoded by BCPNCO_11130 or BCPNCO_11895.
- H2O + O2 + Dopamine -> H2O2 + NH3 + Protocatechuatealdehyde in the cytosol. 4-(2-Aminoethyl)-1,2-benzenediol:oxygen oxidoreductase(deaminating)(flavin-containing) (EC 1.4.3.4, 1.4.3.9), encoded by BCPNCO_11130 or BCPNCO_11895.
- H2O + O2 + 3-Methylhistamine -> H2O2 + NH3 + Methylimidazoleacetaldehyde in the cytosol. N-Methylhistamine:oxygen oxidoreductase (deaminating) (copper-containing) (EC 1.4.3.4, 1.4.3.9), encoded by BCPNCO_11130 or BCPNCO_11895.
- H2O + O2 + 3-Methoxytyramine -> H2O2 + NH3 + 3-Methoxy-4-hydroxyphenylacetaldehyde in the cytosol. 3-Methoxytyramine:oxygen oxidoreductase (deaminating) (copper-containing) (EC 1.4.3.4, 1.4.3.9), encoded by BCPNCO_11130 or BCPNCO_11895.
- H2O + O2 + L-Normetanephrine -> H2O2 + NH3 + 3-Methoxy-4-hydroxyphenylglycolaldehyde in the cytosol. L-Normetanephrine:oxygen oxidoreductase (deaminating) (copper-containing) (EC 1.4.3.4, 1.4.3.9), encoded by BCPNCO_11130 or BCPNCO_11895.
- H2O + O2 + L-Metanephrine -> H2O2 + Methanamine + 3-Methoxy-4-hydroxyphenylglycolaldehyde in the cytosol. L-Metanephrine:oxygen oxidoreductase (deaminating) (flavin-containing) (EC 1.4.3.4, 1.4.3.9), encoded by BCPNCO_11130 or BCPNCO_11895.
- O2 + 3-Hydroxykynurenamine -> H2O2 + NH3 + Quinoline-4,8-diol in the cytosol. 3-Hydroxykynurenamine:oxygen oxidoreductase(deaminating)(flavin-containing) (EC 1.4.3.4, 1.4.3.9), encoded by BCPNCO_11130 or BCPNCO_11895.
- O2 + 5-Hydroxykynurenamine -> H2O2 + NH3 + Quinoline-4,6-diol in the cytosol. 5-Hydroxykynurenamine:oxygen oxidoreductase(deaminating)(flavin-containing) (EC 1.4.3.4, 1.4.3.9), encoded by BCPNCO_11130 or BCPNCO_11895.
- H2O + O2 + Didemethylcitalopram -> H2O2 + NH3 + Citalopram aldehyde in the cytosol. didemethylcitalopram:oxygen oxidoreductase(deaminating)(flavin-containing) (EC 1.4.3.4, 1.4.3.9), encoded by BCPNCO_11130 or BCPNCO_11895.
- H2O + O2 + Citalopram -> H2O2 + Citalopram aldehyde + (CH3)2NH in the cytosol. Citalopram:oxygen oxidoreductase(deaminating)(flavin-containing) (EC 1.4.3.4, 1.4.3.9), encoded by BCPNCO_11130 or BCPNCO_11895.
- H2O + O2 + Demethylcitalopram -> H2O2 + Methanamine + Citalopram aldehyde in the cytosol. Demethylcitalopram:oxygen oxidoreductase(deaminating)(flavin-containing) (EC 1.4.3.4, 1.4.3.9), encoded by BCPNCO_11130 or BCPNCO_11895.

Genes: BCPNCO_11130, BCPNCO_11895

Subsystem: TYR-DEG-4HPAC